Riboflavin metabolism - Sphingomonas sp. AAP5
KEGG pathway saap00740
Organism: Sphingomonas sp. AAP5 (Prokaryotes > Bacteria > Alphaproteobacteria > Sphingomonas)
Derived from the reference map by orthology, which does not show that the pathway is active here.
Class: Metabolism > Metabolism of cofactors and vitamins

Riboflavin biosynthesis, plants and bacteria, GTP => riboflavin/FMN/FAD (module M00125, partly present)
1) GTP => 2,5-Diamino-6-(5-phospho-D-ribosylamino)pyrimidin-4(3H)-one. GTP + 4 H2O <=> Formate + 2,5-Diamino-6-(5-phospho-D-ribosylamino)pyrimidin-4(3H)-one + 2 Orthophosphate (R00425, EC 3.5.4.25). Catalysed by GTP cyclohydrolase II: ribA (E2E30_15040); 3,4-dihydroxy 2-butanone 4-phosphate synthase / GTP cyclohydrolase II: ribB (E2E30_15105).
2) 2,5-Diamino-6-(5-phospho-D-ribosylamino)pyrimidin-4(3H)-one => 5-Amino-6-(5'-phosphoribosylamino)uracil. 2,5-Diamino-6-(5-phospho-D-ribosylamino)pyrimidin-4(3H)-one + H2O <=> 5-Amino-6-(5'-phosphoribosylamino)uracil + Ammonia (R03459, EC 3.5.4.26). Catalysed by diaminohydroxyphosphoribosylaminopyrimidine deaminase / 5-amino-6-(5-phosphoribosylamino)uracil reductase: ribD (E2E30_15115).
3) 5-Amino-6-(5'-phosphoribosylamino)uracil => 5-Amino-6-(5'-phospho-D-ribitylamino)uracil. 5-Amino-6-(5'-phospho-D-ribitylamino)uracil + NADP+ <=> 5-Amino-6-(5'-phosphoribosylamino)uracil + NADPH + H+ (R03458, EC 1.1.1.193). Catalysed by diaminohydroxyphosphoribosylaminopyrimidine deaminase / 5-amino-6-(5-phosphoribosylamino)uracil reductase: ribD.
4) 5-Amino-6-(5'-phospho-D-ribitylamino)uracil => 5-Amino-6-(1-D-ribitylamino)uracil. Reaction R07280. No gene is listed for this step.
5) New starting compound: D-Ribulose 5-phosphate => L-3,4-Dihydroxybutan-2-one 4-phosphate. D-Ribulose 5-phosphate <=> L-3,4-Dihydroxybutan-2-one 4-phosphate + Formate (R07281, EC 4.1.99.12). Catalysed by 3,4-dihydroxy 2-butanone 4-phosphate synthase / GTP cyclohydrolase II: ribB.
6) 5-Amino-6-(1-D-ribitylamino)uracil + L-3,4-Dihydroxybutan-2-one 4-phosphate => 6,7-Dimethyl-8-(D-ribityl)lumazine. 5-Amino-6-(1-D-ribitylamino)uracil + L-3,4-Dihydroxybutan-2-one 4-phosphate <=> 6,7-Dimethyl-8-(D-ribityl)lumazine + 2 H2O + Orthophosphate (R04457, EC 2.5.1.78). Catalysed by 6,7-dimethyl-8-ribityllumazine synthase: E2E30_15100.
7) 6,7-Dimethyl-8-(D-ribityl)lumazine => Riboflavin. 2 6,7-Dimethyl-8-(D-ribityl)lumazine <=> Riboflavin + 5-Amino-6-(1-D-ribitylamino)uracil (R00066, EC 2.5.1.9). Catalysed by riboflavin synthase: E2E30_15110.
8) Riboflavin => FMN. ATP + Riboflavin <=> ADP + FMN (R00549, EC 2.7.1.26). Catalysed by riboflavin kinase / FMN adenylyltransferase: E2E30_00300.
9) FMN => FAD. ATP + FMN <=> Diphosphate + FAD (R00161, EC 2.7.7.2). Catalysed by riboflavin kinase / FMN adenylyltransferase: E2E30_00300.

Further reactions
FMN => Riboflavin. FMN + H2O <=> Riboflavin + Orthophosphate (R00548, EC 3.1.3.2). Catalysed by 4-phytase / acid phosphatase: E2E30_12160; acid phosphatase (class A): E2E30_12190.
Reduced FMN => Dimethylbenzimidazole. Reduced FMN + Oxygen <=> Dimethylbenzimidazole + D-Erythrose 4-phosphate + H2O (R09083, EC 1.13.11.79). Catalysed by 5,6-dimethylbenzimidazole synthase: bluB (E2E30_05065).
FMN => Reduced FMN. Reduced FMN + NADP+ <=> FMN + NADPH + H+ (R05706, EC 1.5.1.38). Catalysed by FMN reductase: E2E30_15790.
Dimethylallyl diphosphate => Dimethylallyl phosphate. Dimethylallyl diphosphate + H2O <=> Dimethylallyl phosphate + Orthophosphate (R12896, EC 3.6.1.-). Catalysed by ADP-ribose diphosphatase: E2E30_00765.
